Biosynthesis of secondary metabolites - Peribacillus sedimenti (part 2 of 2)
KEGG pathway pesi01110
Organism: Peribacillus sedimenti (Prokaryotes > Bacteria > Bacilli > Peribacillus)
The steps and any description are KEGG's general ones. This genome's genes are matched to them by orthology.
Only part of this genome's gene assignments is listed here.

Further reactions
- Uroporphyrinogen III <=> Precorrin 2. 2 S-Adenosyl-L-methionine + Uroporphyrinogen III <=> 2 S-Adenosyl-L-homocysteine + Precorrin 2 (R03194, EC 2.1.1.107). Catalysed by uroporphyrin-III C-methyltransferase: cobA (V1500_13450).
- Indoleglycerol phosphate <=> Indole. Indoleglycerol phosphate <=> Indole + D-Glyceraldehyde 3-phosphate (R02340, EC 4.2.1.20). Catalysed by tryptophan synthase alpha chain: trpA.
- L-Methionine <=> S-Adenosyl-L-methionine. Orthophosphate + Diphosphate + S-Adenosyl-L-methionine <=> ATP + L-Methionine + H2O (R00177, EC 2.5.1.6). Catalysed by S-adenosylmethionine synthetase: metK (V1500_20815).
- L-Homoserine <=> O-Phospho-L-homoserine. ATP + L-Homoserine <=> ADP + O-Phospho-L-homoserine (R01771, EC 2.7.1.39). Catalysed by homoserine kinase: thrB (V1500_21630).
- L-Arogenate <=> L-Phenylalanine. L-Arogenate <=> L-Phenylalanine + H2O + CO2 (R00691, EC 4.2.1.51). Catalysed by prephenate dehydratase: pheA.
- Acetyl-CoA <=> Malonyl-CoA. ATP + Acetyl-CoA + HCO3- <=> ADP + Orthophosphate + Malonyl-CoA (R00742, EC 6.4.1.2). Catalysed by acetyl-CoA carboxylase carboxyl transferase subunit beta: accD (V1500_20375); acetyl-CoA carboxylase biotin carboxyl carrier protein: accB (V1500_18745).
- Acetaldehyde <=> Acetate. Acetaldehyde + NAD+ + H2O <=> Acetate + NADH + H+ (R00710, EC 1.2.1.3). Catalysed by aldehyde dehydrogenase (NAD+): V1500_11120.
- Propanoyl-CoA + Acetyl-CoA <=> 2-Methylacetoacetyl-CoA. Propanoyl-CoA + Acetyl-CoA <=> CoA + 2-Methylacetoacetyl-CoA (R00927, EC 2.3.1.16). Catalysed by acetyl-CoA acyltransferase: V1500_04375.
- cis-beta-D-Glucosyl-2-hydroxycinnamate <=> cis-2-Hydroxycinnamate. cis-beta-D-Glucosyl-2-hydroxycinnamate + H2O <=> cis-2-Hydroxycinnamate + D-Glucose (R04998, EC 3.2.1.21). Catalysed by beta-glucosidase: V1500_06490.
- Malonyl-CoA <=> Dodecanoyl-[acyl-carrier protein]. Malonyl-CoA + Acetyl-CoA <=> Dodecanoyl-[acyl-carrier protein] (R11671). Catalysed by enoyl-[acyl-carrier protein] reductase I: fabI (V1500_06015).
- L-Aspartate <=> Oxaloacetate. L-Aspartate + 2-Oxoglutarate <=> Oxaloacetate + L-Glutamate (R00355, EC 2.6.1.1). Catalysed by aspartate aminotransferase: V1500_17915.
- Oxaloacetate <=> Phosphoenolpyruvate. ATP + Oxaloacetate <=> ADP + Phosphoenolpyruvate + CO2 (R00341, EC 4.1.1.49). Catalysed by phosphoenolpyruvate carboxykinase (ATP): pckA (V1500_20825).
- Phosphoenolpyruvate + Glycerone <=> Pyruvate + Glycerone phosphate (R01012, EC 2.7.1.121). Catalysed by phosphoenolpyruvate---glycerone phosphotransferase subunit DhaK: dhaK (V1500_13005), V1500_14645.
- Pyruvate <=> Phosphoenolpyruvate. ATP + Pyruvate <=> ADP + Phosphoenolpyruvate (R00200, EC 2.7.1.40). Catalysed by pyruvate kinase: pyk (V1500_20360).
- Pyruvate <=> Acetyl-CoA. Pyruvate + CoA + NAD+ <=> Acetyl-CoA + CO2 + NADH + H+ (R00209, EC 1.2.1.104). Catalysed by pyruvate dehydrogenase E1 component subunit alpha: pdhA (V1500_09215), pdhA (V1500_12595); pyruvate dehydrogenase E2 component (dihydrolipoyllysine-residue acetyltransferase): V1500_09225.
- Dopamine <=> 3,4-Dihydroxyphenylacetaldehyde. Dopamine + H2O + Oxygen <=> 3,4-Dihydroxyphenylacetaldehyde + Ammonia + Hydrogen peroxide (R04300, EC 1.4.3.21). Catalysed by primary-amine oxidase: V1500_15510.
- L-Tyrosine <=> 3-(4-Hydroxyphenyl)pyruvate. L-Tyrosine + 2-Oxoglutarate <=> 3-(4-Hydroxyphenyl)pyruvate + L-Glutamate (R00734, EC 2.6.1.1, 2.6.1.9). Catalysed by aspartate aminotransferase: V1500_17915; histidinol-phosphate aminotransferase: hisC.
- Dimethylallyl diphosphate <=> tRNA containing 6-isopentenyladenosine. Dimethylallyl diphosphate + tRNA adenine <=> Diphosphate + tRNA containing 6-isopentenyladenosine (R01122, EC 2.5.1.75). Catalysed by tRNA dimethylallyltransferase: miaA (V1500_10535).
- 2-Oxoglutarate <=> Succinyl-CoA. 2-Oxoglutarate + CoA + NAD+ <=> Succinyl-CoA + CO2 + NADH + H+ (R08549, EC 1.2.1.105). Catalysed by 2-oxoglutarate dehydrogenase E1 component: sucA (V1500_17260); 2-oxoglutarate dehydrogenase E2 component (dihydrolipoamide succinyltransferase): odhB (V1500_17255).
- L-Glutamate <=> 2-Oxoglutarate. 2 L-Glutamate + NADP+ <=> L-Glutamine + 2-Oxoglutarate + NADPH + H+ (R00114, EC 1.4.1.13). Catalysed by glutamate synthase (NADPH) large chain: gltB (V1500_15630); glutamate synthase (NADPH) small chain: gltD (V1500_15625).
- L-Glutamate <=> L-Glutamyl 5-phosphate. ATP + L-Glutamate <=> ADP + L-Glutamyl 5-phosphate (R00239, EC 2.7.2.11). Catalysed by glutamate 5-kinase: proB (V1500_11800).
- N-Acetyl-L-glutamate <=> N-Acetyl-L-glutamate 5-phosphate. ATP + N-Acetyl-L-glutamate <=> ADP + N-Acetyl-L-glutamate 5-phosphate (R02649, EC 2.7.2.8). Catalysed by acetylglutamate kinase: argB (V1500_05805).
- Uroporphyrinogen I <=> Coproporphyrinogen I. Uroporphyrinogen I <=> Coproporphyrinogen I + 4 CO2 (R04972, EC 4.1.1.37). Catalysed by uroporphyrinogen decarboxylase: hemE.
- Coproporphyrinogen III <=> Coproporphyrin III. Coproporphyrinogen III + 3 Oxygen <=> Coproporphyrin III + 3 Hydrogen peroxide (R04178, EC 1.3.3.15). Catalysed by protoporphyrinogen/coproporphyrinogen III oxidase: hemG.
- Heme <=> Heme O. Heme + H2O + trans,trans-Farnesyl diphosphate <=> Heme O + Diphosphate (R07411, EC 2.5.1.141). Catalysed by heme o synthase: cyoE (V1500_09390).
- L-Serine <=> Pyruvate. L-Serine <=> Pyruvate + Ammonia (R00220, EC 4.3.1.19). Catalysed by threonine dehydratase: ilvA (V1500_17585).
- O-Phospho-L-serine <=> 3-Phosphonooxypyruvate. O-Phospho-L-serine + 2-Oxoglutarate <=> 3-Phosphonooxypyruvate + L-Glutamate (R04173, EC 2.6.1.52). Catalysed by phosphoserine aminotransferase: serC (V1500_05375).
- L-Cystathionine <=> L-Cysteine. L-Cystathionine + H2O <=> L-Cysteine + Ammonia + 2-Oxobutanoate (R01001, EC 4.4.1.1). Catalysed by cystathionine gamma-lyase / homocysteine desulfhydrase: V1500_19435.
- L-Cystathionine <=> L-Homocysteine. L-Cystathionine + H2O <=> L-Homocysteine + Ammonia + Pyruvate (R01286, EC 4.4.1.13). Catalysed by cysteine-S-conjugate beta-lyase: metC (V1500_05140); cysteine-S-conjugate beta-lyase: V1500_21485.
- L-Homocysteine <=> L-Methionine. 5-Methyltetrahydrofolate + L-Homocysteine <=> Tetrahydrofolate + L-Methionine (R00946, EC 2.1.1.13). Catalysed by 5-methyltetrahydrofolate--homocysteine methyltransferase: metH (V1500_17275).
- 2-(2'-Methylthio)ethylmalic acid <=> 3-(2'-Methylthio)ethylmalic acid (R08620, EC 4.2.1.170). Catalysed by 3-isopropylmalate/(R)-2-methylmalate dehydratase large subunit: leuC.
- 2-Phospho-D-glycerate <=> Phosphoenolpyruvate. 2-Phospho-D-glycerate <=> Phosphoenolpyruvate + H2O (R00658, EC 4.2.1.11). Catalysed by enolase 1/2/3: eno (V1500_22070).
- 2-Phospho-D-glycerate <=> 3-Phospho-D-glycerate (R01518, EC 5.4.2.11, 5.4.2.12). Catalysed by 2,3-bisphosphoglycerate-dependent phosphoglycerate mutase: V1500_01705, V1500_02045, V1500_15765; 2,3-bisphosphoglycerate-independent phosphoglycerate mutase: gpmI (V1500_22075).
- Ammonia <=> L-Glutamine. L-Glutamine + H2O <=> L-Glutamate + Ammonia (R00256, EC 3.5.1.2, 6.3.5.5). Catalysed by glutaminase: glsA (V1500_12970); carbamoyl-phosphate synthase large subunit: V1500_22790; phosphoribosylformylglycinamidine synthase subunit PurQ / glutaminase: purQ (V1500_02255).
- L-Proline <=> (S)-1-Pyrroline-5-carboxylate. L-Proline + NAD+ <=> (S)-1-Pyrroline-5-carboxylate + NADH + H+ (R01248, EC 1.5.1.2). Catalysed by pyrroline-5-carboxylate reductase: proC (V1500_04760), proC (V1500_18540).
- L-Proline <=> (S)-1-Pyrroline-5-carboxylate. L-Proline + NADP+ <=> (S)-1-Pyrroline-5-carboxylate + NADPH + H+ (R01251, EC 1.5.1.2). Catalysed by pyrroline-5-carboxylate reductase: proC.
- ATP + Glycerol <=> ADP + sn-Glycerol 3-phosphate (R00847, EC 2.7.1.30). Catalysed by glycerol kinase: glpK (V1500_12975).
- Links D-Glyceraldehyde and D-Glycerate. D-Glyceraldehyde + NAD+ + H2O <=> D-Glycerate + NADH + H+ (R01752, EC 1.2.1.3). Catalysed by aldehyde dehydrogenase (NAD+): V1500_11120.
- Phosphatidate <=> 1-Acyl-sn-glycerol 3-phosphate. Phosphatidate + CoA <=> 1-Acyl-sn-glycerol 3-phosphate + Acyl-CoA (R02241, EC 2.3.1.51). Catalysed by 1-acyl-sn-glycerol-3-phosphate acyltransferase: V1500_18155.
- 1,2-Diacyl-sn-glycerol <=> Phosphatidate. ATP + 1,2-Diacyl-sn-glycerol <=> ADP + Phosphatidate (R02240, EC 2.7.1.107). Catalysed by diacylglycerol kinase (ATP): V1500_02485.
- ADP <=> ATP. ATP + NDP <=> ADP + Nucleoside triphosphate (R00331, EC 2.7.4.6). Catalysed by nucleoside-diphosphate kinase: ndk (V1500_05470), ndk (V1500_18075).
- N-Acetyl-L-glutamate 5-semialdehyde <=> N-Acetyl-L-glutamate 5-phosphate. N-Acetyl-L-glutamate 5-semialdehyde + Orthophosphate + NADP+ <=> N-Acetyl-L-glutamate 5-phosphate + NADPH + H+ (R03443, EC 1.2.1.38). Catalysed by N-acetyl-gamma-glutamyl-phosphate reductase: argC (V1500_05795).
- N-Methylputrescine <=> 1-Methylpyrrolinium. N-Methylputrescine + Oxygen + H+ <=> 1-Methylpyrrolinium + Hydrogen peroxide + Ammonia (R04027, EC 1.4.3.21). Catalysed by primary-amine oxidase: V1500_15510.
- S-Adenosylmethioninamine + Putrescine <=> Spermidine. S-Adenosylmethioninamine + Putrescine <=> 5'-Methylthioadenosine + Spermidine (R01920, EC 2.5.1.16). Catalysed by spermidine synthase: speE (V1500_23990).
- D-Ribulose 5-phosphate <=> D-Xylulose 5-phosphate (R01529, EC 5.1.3.1). Catalysed by ribulose-phosphate 3-epimerase: rpe (V1500_09820), rpe (V1500_15495).
- D-Fructose 6-phosphate <=> D-Fructose 1,6-bisphosphate. ATP + D-Fructose 6-phosphate <=> ADP + D-Fructose 1,6-bisphosphate (R00756, EC 2.7.1.11). Catalysed by 6-phosphofructokinase 1: pfkA (V1500_15555), pfkA (V1500_20365).
- D-Glyceraldehyde 3-phosphate <=> 3-Phospho-D-glyceroyl phosphate. D-Glyceraldehyde 3-phosphate + Orthophosphate + NAD+ <=> 3-Phospho-D-glyceroyl phosphate + NADH + H+ (R01061, EC 1.2.1.12). Catalysed by glyceraldehyde 3-phosphate dehydrogenase (phosphorylating): gap (V1500_22090).
- D-Glyceraldehyde 3-phosphate + D-Fructose 6-phosphate <=> D-Erythrose 4-phosphate + D-Xylulose 5-phosphate. D-Fructose 6-phosphate + D-Glyceraldehyde 3-phosphate <=> D-Erythrose 4-phosphate + D-Xylulose 5-phosphate (R01067, EC 2.2.1.1). Catalysed by transketolase: tkt (V1500_10710), tkt (V1500_15560).
- D-Glyceraldehyde 3-phosphate + Sedoheptulose 7-phosphate <=> D-Xylulose 5-phosphate + D-Ribose 5-phosphate. Sedoheptulose 7-phosphate + D-Glyceraldehyde 3-phosphate <=> D-Ribose 5-phosphate + D-Xylulose 5-phosphate (R01641, EC 2.2.1.1). Catalysed by transketolase: tkt.
- D-Ribose 5-phosphate <=> D-Ribulose 5-phosphate (R01056, EC 5.3.1.6). Catalysed by ribose 5-phosphate isomerase A: rpiA (V1500_13400); ribose 5-phosphate isomerase B: rpiB (V1500_14620), rpiB (V1500_15550), rpiB (V1500_23820).
- D-Glyceraldehyde 3-phosphate + Sedoheptulose 7-phosphate <=> D-Erythrose 4-phosphate + D-Fructose 6-phosphate. Sedoheptulose 7-phosphate + D-Glyceraldehyde 3-phosphate <=> D-Erythrose 4-phosphate + D-Fructose 6-phosphate (R08575, EC 2.2.1.2). Catalysed by transaldolase: fsa (V1500_23885).
- D-Fructose 6-phosphate <=> D-Fructose 1,6-bisphosphate. D-Fructose 1,6-bisphosphate + H2O <=> D-Fructose 6-phosphate + Orthophosphate (R00762, EC 3.1.3.11). Catalysed by fructose-1,6-bisphosphatase II: glpX (V1500_14615), glpX (V1500_15570), glpX (V1500_23875).
- 2-Oxoadipate <=> Glutaryl-CoA. 2-Oxoadipate + CoA + NAD+ <=> Glutaryl-CoA + CO2 + NADH + H+ (R01933, EC 1.2.1.-). Catalysed by 2-oxoglutarate dehydrogenase E2 component (dihydrolipoamide succinyltransferase): odhB.
- Indole <=> L-Tryptophan. L-Serine + Indole <=> L-Tryptophan + H2O (R00674, EC 4.2.1.20). Catalysed by tryptophan synthase alpha chain: trpA.
- S-Adenosyl-L-methionine <=> S-Adenosylmethioninamine. S-Adenosyl-L-methionine + H+ <=> S-Adenosylmethioninamine + CO2 (R00178, EC 4.1.1.50). Catalysed by S-adenosylmethionine decarboxylase: speD (V1500_12470), speD (V1500_20280).
- 2,3,4,5-Tetrahydrodipicolinate <=> N-Acetyl-L-2-amino-6-oxopimelate. 2,3,4,5-Tetrahydrodipicolinate + Acetyl-CoA + H2O <=> N-Acetyl-L-2-amino-6-oxopimelate + CoA (R04364, EC 2.3.1.89). Catalysed by tetrahydrodipicolinate N-acetyltransferase: dapD (V1500_09155).
- L-Arginine <=> Urea + L-Ornithine. L-Arginine + H2O <=> L-Ornithine + Urea (R00551, EC 3.5.3.1). Catalysed by arginase: rocF (V1500_00980).
- L-Arginine <=> Agmatine. L-Arginine <=> Agmatine + CO2 (R00566, EC 4.1.1.19). Catalysed by arginine decarboxylase: V1500_09265.
- Agmatine <=> Putrescine. Agmatine + H2O <=> Putrescine + Urea (R01157, EC 3.5.3.11). Catalysed by agmatinase: speB (V1500_23985).
- N1-[(S)-3-amino-3-carboxypropyl]agmatine <=> N1-(3-Aminopropyl)agmatine. N1-[(S)-3-amino-3-carboxypropyl]agmatine <=> N1-(3-Aminopropyl)agmatine + CO2 (R13284, EC 4.1.1.127). Catalysed by carboxyaminopropylagmatine decarboxylase: nspC (V1500_24675).
- Isocitrate <=> Oxalosuccinate. Isocitrate + NADP+ <=> Oxalosuccinate + NADPH + H+ (R01899, EC 1.1.1.42). Catalysed by isocitrate dehydrogenase: icd (V1500_20330).
- Oxalosuccinate <=> 2-Oxoglutarate. Oxalosuccinate <=> 2-Oxoglutarate + CO2 (R00268, EC 1.1.1.42). Catalysed by isocitrate dehydrogenase: icd.
- (S)-Malate <=> Fumarate. (S)-Malate <=> Fumarate + H2O (R01082, EC 4.2.1.2). Catalysed by fumarate hydratase, class II: fumC (V1500_05160).
- alpha-D-Glucose 6-phosphate <=> beta-D-Glucose 6-phosphate (R02739, EC 5.3.1.9). Catalysed by glucose-6-phosphate isomerase: V1500_21430.
- beta-D-Glucose 6-phosphate <=> D-Glucono-1,5-lactone 6-phosphate. beta-D-Glucose 6-phosphate + NADP+ <=> D-Glucono-1,5-lactone 6-phosphate + NADPH + H+ (R02736, EC 1.1.1.363, 1.1.1.49). Catalysed by glucose-6-phosphate 1-dehydrogenase: zwf (V1500_15590), zwf (V1500_18570).
- 6-Phospho-D-gluconate <=> D-Ribulose 5-phosphate. 6-Phospho-D-gluconate + NADP+ <=> D-Ribulose 5-phosphate + CO2 + NADPH + H+ (R01528, EC 1.1.1.44). Catalysed by 6-phosphogluconate dehydrogenase: gnd (V1500_15585), gndA (V1500_18580), gnd (V1500_24335).
- 6-Phospho-D-gluconate <=> D-Ribulose 5-phosphate. 6-Phospho-D-gluconate + NAD+ <=> D-Ribulose 5-phosphate + CO2 + NADH + H+ (R10221, EC 1.1.1.343). Catalysed by 6-phosphogluconate dehydrogenase: gnd, gndA.
- beta-D-Glucose 6-phosphate <=> D-Glucono-1,5-lactone 6-phosphate. beta-D-Glucose 6-phosphate + NAD+ <=> D-Glucono-1,5-lactone 6-phosphate + NADH + H+ (R10907, EC 1.1.1.363). Catalysed by glucose-6-phosphate 1-dehydrogenase: zwf.
- alpha-D-Glucose 6-phosphate <=> beta-D-Fructose 6-phosphate (R02740, EC 5.3.1.9). Catalysed by glucose-6-phosphate isomerase: V1500_21430.
- alpha-D-Glucose 6-phosphate <=> D-Fructose 6-phosphate (R13199, EC 5.3.1.9). Catalysed by glucose-6-phosphate isomerase: V1500_21430.
- D-Glucose 6-phosphate <=> D-Glucose. ATP + D-Glucose <=> ADP + D-Glucose 6-phosphate (R00299, EC 2.7.1.2). Catalysed by glucokinase: V1500_18970.
- D-Gluconic acid <=> 6-Phospho-D-gluconate. ATP + D-Gluconic acid <=> ADP + 6-Phospho-D-gluconate (R01737, EC 2.7.1.12). Catalysed by gluconokinase: gntK (V1500_06850).
- D-Glucose 6-phosphate <=> D-Fructose 6-phosphate (R00771, EC 5.3.1.9). Catalysed by glucose-6-phosphate isomerase: V1500_21430.
- myo-Inositol <=> 2,4,6/3,5-Pentahydroxycyclohexanone. myo-Inositol + NAD+ <=> 2,4,6/3,5-Pentahydroxycyclohexanone + NADH + H+ (R01183, EC 1.1.1.18). Catalysed by myo-inositol 2-dehydrogenase / D-chiro-inositol 1-dehydrogenase: V1500_02660.
- Starch <=> Maltose + Dextrin. Starch <=> Dextrin + Maltose (R02112, EC 3.2.1.133). Catalysed by cyclomaltodextrinase / maltogenic alpha-amylase / neopullulanase: V1500_05700.
- Maltodextrin <=> Maltose. Maltodextrin + H2O <=> Maltose (R11262, EC 3.2.1.133). Catalysed by cyclomaltodextrinase / maltogenic alpha-amylase / neopullulanase: V1500_05700.
- L-Homoserine <=> O-Succinyl-L-homoserine. Succinyl-CoA + L-Homoserine <=> CoA + O-Succinyl-L-homoserine (R01777, EC 2.3.1.46). Catalysed by homoserine O-succinyltransferase/O-acetyltransferase: metA (V1500_17675).
- Succinate <=> Succinyl-CoA. ATP + Succinate + CoA <=> ADP + Orthophosphate + Succinyl-CoA (R00405, EC 6.2.1.5). Catalysed by succinyl-CoA synthetase alpha subunit: sucD (V1500_09990); succinyl-CoA synthetase beta subunit: sucC (V1500_09985).
- Succinate <=> Fumarate. Quinone + Succinate <=> Hydroquinone + Fumarate (R02164, EC 1.3.5.1). Catalysed by succinate dehydrogenase flavoprotein subunit: sdhA (V1500_20100); succinate dehydrogenase iron-sulfur subunit: sdhB (V1500_20095).
- L-Threonine <=> 2-Oxobutanoate. L-Threonine <=> 2-Oxobutanoate + Ammonia (R00996, EC 4.3.1.19). Catalysed by threonine dehydratase: ilvA.
- Fe-coproporphyrin III <=> Coproporphyrin III. Fe-coproporphyrin III + 2 H+ <=> Coproporphyrin III + Fe2+ (R11329, EC 4.99.1.9). Catalysed by protoporphyrin/coproporphyrin ferrochelatase: hemH.
- Aminofructose 6-phosphate <=> Iminoerythrose 4-phosphate. Aminofructose 6-phosphate + D-Ribose 5-phosphate <=> Iminoerythrose 4-phosphate + Sedoheptulose 7-phosphate (R06590, EC 2.2.1.1). Catalysed by transketolase: tkt.
- Cadaverine <=> 5-Aminopentanal. Cadaverine + H2O + Oxygen <=> 5-Aminopentanal + Ammonia + Hydrogen peroxide (R06740, EC 1.4.3.21). Catalysed by primary-amine oxidase: V1500_15510.
- IMP <=> 1-(5'-Phosphoribosyl)-5-formamido-4-imidazolecarboxamide. IMP + H2O <=> 1-(5'-Phosphoribosyl)-5-formamido-4-imidazolecarboxamide (R01127, EC 3.5.4.10). Catalysed by phosphoribosylaminoimidazolecarboxamide formyltransferase / IMP cyclohydrolase: purH (V1500_02280).
- Xanthosine 5'-phosphate <=> Xanthine. Xanthosine 5'-phosphate + Diphosphate <=> Xanthine + 5-Phospho-alpha-D-ribose 1-diphosphate (R02142, EC 2.4.2.8). Catalysed by hypoxanthine phosphoribosyltransferase: hpt (V1500_00395).
- Xanthosine <=> Xanthine. Xanthosine + Orthophosphate <=> Xanthine + alpha-D-Ribose 1-phosphate (R02297, EC 2.4.2.1). Catalysed by purine-nucleoside phosphorylase: deoD (V1500_17415).
- Sulfate <=> Adenylyl sulfate. ATP + Sulfate <=> Diphosphate + Adenylyl sulfate (R00529, EC 2.7.7.4). Catalysed by sulfate adenylyltransferase: sat (V1500_12245), sat (V1500_13470).
- L-Asparagine <=> L-Aspartate. ATP + L-Aspartate + L-Glutamine + H2O <=> AMP + Diphosphate + L-Asparagine + L-Glutamate (R00578, EC 6.3.5.4). Catalysed by asparagine synthase (glutamine-hydrolysing): asnB (V1500_05695).
- N-Acetylornithine <=> L-Ornithine. N-Acetylornithine + H2O <=> Acetate + L-Ornithine (R00669, EC 3.5.1.16). Catalysed by acetylornithine deacetylase: V1500_17480.
- 5-Phosphoribosylamine <=> 5-Phospho-alpha-D-ribose 1-diphosphate. 5-Phosphoribosylamine + Diphosphate + L-Glutamate <=> L-Glutamine + 5-Phospho-alpha-D-ribose 1-diphosphate + H2O (R01072, EC 2.4.2.14). Catalysed by amidophosphoribosyltransferase: purF (V1500_02265).
- beta-D-Glucose <=> beta-D-Glucose 6-phosphate. ATP + beta-D-Glucose <=> ADP + beta-D-Glucose 6-phosphate (R01600, EC 2.7.1.2). Catalysed by glucokinase: V1500_18970.
- Apo-[acyl-carrier protein] <=> Acyl-carrier protein. CoA + Apo-[acyl-carrier protein] <=> Adenosine 3',5'-bisphosphate + Acyl-carrier protein (R01625, EC 2.7.8.7). Catalysed by holo-[acyl-carrier protein] synthase: acpS (V1500_01820).
- alpha-D-Glucose <=> alpha-D-Glucose 6-phosphate. ATP + alpha-D-Glucose <=> ADP + alpha-D-Glucose 6-phosphate (R01786, EC 2.7.1.2). Catalysed by glucokinase: V1500_18970.
- Prunasin <=> Mandelonitrile. Prunasin + H2O <=> Mandelonitrile + D-Glucose (R02558, EC 3.2.1.21). Catalysed by beta-glucosidase: V1500_06490.
- Prunasin <=> Amygdalin. Prunasin + D-Glucose <=> Amygdalin + H2O (R02985, EC 3.2.1.21). Catalysed by beta-glucosidase: V1500_06490.
- 5-Phosphoribosylamine <=> 5'-Phosphoribosylglycinamide. ATP + 5-Phosphoribosylamine + Glycine <=> ADP + Orthophosphate + 5'-Phosphoribosylglycinamide (R04144, EC 6.3.4.13). Catalysed by phosphoribosylamine---glycine ligase: purD (V1500_02285).
- 5'-Phosphoribosylglycinamide <=> 5'-Phosphoribosyl-N-formylglycinamide. 10-Formyltetrahydrofolate + 5'-Phosphoribosylglycinamide <=> Tetrahydrofolate + 5'-Phosphoribosyl-N-formylglycinamide (R04325, EC 2.1.2.2). Catalysed by phosphoribosylglycinamide formyltransferase 1: purN (V1500_02275).
- 5'-Phosphoribosyl-N-formylglycinamide <=> 2-(Formamido)-N1-(5'-phosphoribosyl)acetamidine. ATP + 5'-Phosphoribosyl-N-formylglycinamide + L-Glutamine + H2O <=> ADP + Orthophosphate + 2-(Formamido)-N1-(5'-phosphoribosyl)acetamidine + L-Glutamate (R04463, EC 6.3.5.3). Catalysed by phosphoribosylformylglycinamidine synthase subunit PurS: purS (V1500_02250); phosphoribosylformylglycinamidine synthase subunit PurQ / glutaminase: purQ; phosphoribosylformylglycinamidine synthase subunit PurL: purL (V1500_02260).
- 2-(Formamido)-N1-(5'-phosphoribosyl)acetamidine <=> Aminoimidazole ribotide. ATP + 2-(Formamido)-N1-(5'-phosphoribosyl)acetamidine <=> ADP + Orthophosphate + Aminoimidazole ribotide (R04208, EC 6.3.3.1). Catalysed by phosphoribosylformylglycinamidine cyclo-ligase: purM (V1500_02270).
- Aminoimidazole ribotide <=> 5-Carboxyamino-1-(5-phospho-D-ribosyl)imidazole. ATP + Aminoimidazole ribotide + HCO3- <=> ADP + Orthophosphate + 5-Carboxyamino-1-(5-phospho-D-ribosyl)imidazole (R07404, EC 6.3.4.18). Catalysed by 5-(carboxyamino)imidazole ribonucleotide synthase: purK (V1500_02235).
- 1-(5-Phospho-D-ribosyl)-5-amino-4-imidazolecarboxylate <=> 1-(5'-Phosphoribosyl)-5-amino-4-(N-succinocarboxamide)-imidazole. ATP + 1-(5-Phospho-D-ribosyl)-5-amino-4-imidazolecarboxylate + L-Aspartate <=> ADP + Orthophosphate + 1-(5'-Phosphoribosyl)-5-amino-4-(N-succinocarboxamide)-imidazole (R04591, EC 6.3.2.6). Catalysed by phosphoribosylaminoimidazole-succinocarboxamide synthase: purC (V1500_02245).
- 1-(5'-Phosphoribosyl)-5-amino-4-(N-succinocarboxamide)-imidazole <=> 1-(5'-Phosphoribosyl)-5-amino-4-imidazolecarboxamide. 1-(5'-Phosphoribosyl)-5-amino-4-(N-succinocarboxamide)-imidazole <=> Fumarate + 1-(5'-Phosphoribosyl)-5-amino-4-imidazolecarboxamide (R04559, EC 4.3.2.2). Catalysed by adenylosuccinate lyase: purB (V1500_02240).
- 1-(5'-Phosphoribosyl)-5-amino-4-imidazolecarboxamide <=> 1-(5'-Phosphoribosyl)-5-formamido-4-imidazolecarboxamide. 10-Formyltetrahydrofolate + 1-(5'-Phosphoribosyl)-5-amino-4-imidazolecarboxamide <=> Tetrahydrofolate + 1-(5'-Phosphoribosyl)-5-formamido-4-imidazolecarboxamide (R04560, EC 2.1.2.3). Catalysed by phosphoribosylaminoimidazolecarboxamide formyltransferase / IMP cyclohydrolase: purH.
- UDP-glucose <=> D-Glucose 1-phosphate. UTP + D-Glucose 1-phosphate <=> Diphosphate + UDP-glucose (R00289, EC 2.7.7.9). Catalysed by UTP--glucose-1-phosphate uridylyltransferase: galU (V1500_12280), galU (V1500_21385), galU (V1500_22815), galU (V1500_24565).
- Sucrose <=> D-Fructose. Sucrose + H2O <=> D-Fructose + D-Glucose (R00801, EC 3.2.1.20). Catalysed by alpha-glucosidase: V1500_05725.
- Sinigrin-6-phosphate + H2O <=> Allyl isothiocyanate + Sulfate + D-Glucose 6-phosphate (R13792, EC 3.2.1.86). Catalysed by 6-phospho-beta-glucosidase: V1500_14080, V1500_16035.

Other genes on the map
- plsX (V1500_09870): phosphate acyltransferase [K03621; EC 2.3.1.274]

Modules complete in this genome
- Lysine biosynthesis, DAP aminotransferase pathway, aspartate => lysine (M00527)
- Valine/isoleucine biosynthesis, pyruvate => valine / 2-oxobutanoate => isoleucine (M00019)
- Cysteine biosynthesis, serine => cysteine (M00021)
- Shikimate pathway, phosphoenolpyruvate + erythrose-4P => chorismate (M00022)
- Tryptophan biosynthesis, chorismate => tryptophan (M00023)
- Riboflavin biosynthesis, plants and bacteria, GTP => riboflavin/FMN/FAD (M00125)
- Histidine biosynthesis, PRPP => histidine (M00026)
- Glyoxylate cycle (M00012)
- Menaquinone biosynthesis, chorismate (+ polyprenyl-PP) => menaquinol (M00116)
- Pantothenate biosynthesis, valine/L-aspartate => pantothenate (M00119)
- C5 isoprenoid biosynthesis, non-mevalonate pathway (M00096)
- Leucine biosynthesis, 2-oxoisovalerate => 2-oxoisocaproate (M00432)
- dTDP-L-Rha biosynthesis, Glc-1P => dTDP-L-Rha (M00793)
